Cardiolipin Biosynthesis CL(18:0/16:1(9Z)/20:4(5Z,8Z,11Z,14Z)/20:5(5Z,8Z,11Z,14Z,17Z)) (SMP0289673)

Organism: Mus musculus
Category: Metabolite Pathway / Metabolic

Summary
Cardiolipin (CL) is an important component of the inner mitochondrial membrane where it constitutes about 20% of the total lipid composition. It is essential for the optimal function of numerous enzymes that are involved in mitochondrial energy metabolism (Wikipedia). Cardiolipin biosynthesis occurs mainly in the mitochondria, but there also exists an alternative synthesis route for CDP-diacylglycerol that takes place in the endoplasmic reticulum. This second route may supplement this pathway. All membrane-localized enzymes are coloured dark green in the image. First, dihydroxyacetone phosphate (or glycerone phosphate) from glycolysis is used by the cytosolic enzyme glycerol-3-phosphate dehydrogenase [NAD(+)] to synthesize sn-glycerol 3-phosphate. Second, the mitochondrial outer membrane enzyme glycerol-3-phosphate acyltransferase esterifies an acyl-group to the sn-1 position of sn-glycerol 3-phosphate to form 1-acyl-sn-glycerol 3-phosphate (lysophosphatidic acid or LPA). Third, the enzyme 1-acyl-sn-glycerol-3-phosphate acyltransferase converts LPA into phosphatidic acid (PA or 1,2-diacyl-sn-glycerol 3-phosphate) by esterifying an acyl-group to the sn-2 position of the glycerol backbone. PA is then transferred to the inner mitochondrial membrane to continue cardiolipin synthesis. Fourth, magnesium-dependent phosphatidate cytidylyltransferase catalyzes the conversion of PA into CDP-diacylglycerol. Fifth, CDP-diacylglycerol--glycerol-3-phosphate 3-phosphatidyltransferase synthesizes phosphatidylglycerophosphate (PGP). Sixth, phosphatidylglycerophosphatase and protein-tyrosine phosphatase dephosphorylates PGP to form phosphatidylglycerol (PG). Last, cardiolipin synthase catalyzes the synthesis of cardiolipin by transferring a phosphatidyl group from a second CDP-diacylglycerol to PG. It requires a divalent metal cation cofactor.

Reactions among these elements
1. Dihydroxyacetone phosphate + NADH => Glycerol 3-phosphate + NAD; enzyme: Glycerol-3-phosphate dehydrogenase [NAD(+)], cytoplasmic (Gpd1)
2. LysoPA(18:0/0:0) + Palmitoleyl-CoA => PA(18:0/16:1(9Z)) + Coenzyme A; enzyme: 1-Acyl-sn-glycerol-3-phosphate acyltransferase epsilon (Agpat5)
3. Cytidine triphosphate + PA(18:0/16:1(9Z)) => Pyrophosphate + CDP-DG(18:0/16:1(9Z)); enzyme: Phosphatidate cytidylyltransferase 2 (Cds2)
4. CDP-DG(18:0/16:1(9Z)) + Glycerol 3-phosphate => PGP(18:0/16:1(9Z)) + Cytidine monophosphate; enzyme: CDP-diacylglycerol--glycerol-3-phosphate 3-phosphatidyltransferase, mitochondrial (Pgs1)

Proteins
Glycerol-3-phosphate dehydrogenase [NAD(+)], cytoplasmic (Gpd1, P13707); Glycerol-3-phosphate dehydrogenase [NAD(+)], cytoplasmic (Gpd1, Q5DTS5); 1-Acyl-sn-glycerol-3-phosphate acyltransferase epsilon (Agpat5, Q9D1E8); 1-acyl-sn-glycerol-3-phosphate acyltransferase epsilon (Agpat5, Q8CGN6); Phosphatidate cytidylyltransferase 2 (Cds2, Q99L43); Phosphatidate cytidylyltransferase 2 (Cds2, Q6NSU1); CDP-diacylglycerol--glycerol-3-phosphate 3-phosphatidyltransferase, mitochondrial (Pgs1, Q8BHF7); CDP-diacylglycerol--glycerol-3-phosphate 3-phosphatidyltransferase, mitochondrial (Pgs1, Q8R4R7); Phosphatidylglycerophosphatase and protein-tyrosine phosphatase 1 (Ptpmt1, Q66GT5); Phosphatidylglycerophosphatase and protein-tyrosine phosphatase 1 (Ptpmt1, Q9D622); Glycerol-3-phosphate acyltransferase; Cardiolipin synthase

Genes in the diagram
Gpam, Crls1

Metabolites
CDP-DG(18:0/16:1(9Z)); CDP-DG(20:4(5Z,8Z,11Z,14Z)/20:5(5Z,8Z,11Z,14Z,17Z)); Coenzyme A; Cytidine monophosphate; Cytidine triphosphate; Dihydroxyacetone phosphate; Glycerol 3-phosphate; Heptadecanoyl-CoA; Hydrogen Ion; LysoPA(18:0/0:0); NAD; NADH; PA(18:0/16:1(9Z)); Palmitoleyl-CoA; PG(16:0/16:0); PGP(18:0/16:1(9Z)); Phosphate; Pyrophosphate; Water

References
PMID 3027100, PMID 3755721, PMID 3015943, PMID 1721057, PMID 16682971, PMID 16141072